Pathway: Inositol phosphate metabolism - Staphylococcus xylosus C2a
KEGG pathway sxo00562
Organism: Staphylococcus xylosus C2a (Prokaryotes > Bacteria > Bacilli > Staphylococcus)
The steps and any description are KEGG's general ones. This genome's genes are matched to them by orthology.
Class: Metabolism > Carbohydrate metabolism

Reactions:
  1D-myo-Inositol 3-phosphate => myo-Inositol. 1D-myo-Inositol 3-phosphate + H2O <=> myo-Inositol + Orthophosphate (R01187, EC 3.1.3.25). Catalysed by myo-inositol-1(or 4)-monophosphatase: SXYL_01828, SXYL_00642.
  Inositol 1-phosphate => myo-Inositol. Inositol 1-phosphate + H2O <=> myo-Inositol + Orthophosphate (R01185, EC 3.1.3.25). Catalysed by myo-inositol-1(or 4)-monophosphatase: SXYL_01828, SXYL_00642.
  myo-Inositol <=> 2,4,6/3,5-Pentahydroxycyclohexanone. myo-Inositol + NAD+ <=> 2,4,6/3,5-Pentahydroxycyclohexanone + NADH + H+ (R01183, EC 1.1.1.18). Catalysed by myo-inositol 2-dehydrogenase / D-chiro-inositol 1-dehydrogenase: iolG (SXYL_00038).
  2,4,6/3,5-Pentahydroxycyclohexanone <=> 3D-3,5/4-Trihydroxycyclohexane-1,2-dione. 2,4,6/3,5-Pentahydroxycyclohexanone <=> 3D-3,5/4-Trihydroxycyclohexane-1,2-dione + H2O (R02782, EC 4.2.1.44). Catalysed by inosose dehydratase: SXYL_02581.
  2-Deoxy-5-keto-D-gluconic acid 6-phosphate => Glycerone phosphate + 3-Oxopropanoate. 2-Deoxy-5-keto-D-gluconic acid 6-phosphate <=> 3-Oxopropanoate + Glycerone phosphate (R05378, EC 4.1.2.29). Catalysed by 6-phospho-5-dehydro-2-deoxy-D-gluconate aldolase: iolJ (SXYL_00039).
  Glycerone phosphate => D-Glyceraldehyde 3-phosphate. D-Glyceraldehyde 3-phosphate <=> Glycerone phosphate (R01015, EC 5.3.1.1). Catalysed by triosephosphate isomerase (TIM): tpiA (SXYL_02068).
  myo-Inositol 4-phosphate => myo-Inositol. myo-Inositol 4-phosphate + H2O <=> myo-Inositol + Orthophosphate (R01186, EC 3.1.3.25). Catalysed by myo-inositol-1(or 4)-monophosphatase: SXYL_01828, SXYL_00642.
  1D-chiro-Inositol <=> 1-Keto-D-chiro-inositol. 1D-chiro-Inositol + NAD+ <=> 1-Keto-D-chiro-inositol + NADH + H+ (R09951, EC 1.1.1.369). Catalysed by myo-inositol 2-dehydrogenase / D-chiro-inositol 1-dehydrogenase: iolG.
  scyllo-Inositol <=> 2,4,6/3,5-Pentahydroxycyclohexanone. scyllo-Inositol + NADP+ <=> 2,4,6/3,5-Pentahydroxycyclohexanone + NADPH + H+ (R09954, EC 1.1.1.-). Catalysed by scyllo-inositol 2-dehydrogenase (NADP+): SXYL_00198.
